# Cardiolipin Biosynthesis CL(i-13:0/18:2(9Z,11Z)/i-21:0/a-21:0) (SMP0055212, PW056120)

Organism: Homo sapiens
Category: Disease

## Description
Cardiolipin (CL) is an important component of the inner mitochondrial membrane where it constitutes about 20% of the total lipid composition. It is essential for the optimal function of numerous enzymes that are involved in mitochondrial energy metabolism. (Wikipedia) Cardiolipin biosynthesis occurs mainly in the mitochondria, but there also exists an alternative synthesis route for CDP-diacylglycerol that takes place in the endoplasmic reticulum. This second route may supplement this pathway. All membrane-localized enzymes are coloured dark green in the image. First, dihydroxyacetone phosphate (or glycerone phosphate) from glycolysis is used by the cytosolic enzyme glycerol-3-phosphate dehydrogenase [NAD(+)] to synthesize sn-glycerol 3-phosphate. Second, the mitochondrial outer membrane enzyme glycerol-3-phosphate acyltransferase esterifies an acyl-group to the sn-1 position of sn-glycerol 3-phosphate to form 1-acyl-sn-glycerol 3-phosphate (lysophosphatidic acid or LPA). Third, the enzyme 1-acyl-sn-glycerol-3-phosphate acyltransferase converts LPA into phosphatidic acid (PA or 1,2-diacyl-sn-glycerol 3-phosphate) by esterifying an acyl-group to the sn-2 position of the glycerol backbone. PA is then transferred to the inner mitochondrial membrane to continue cardiolipin synthesis. Fourth, magnesium-dependent phosphatidate cytidylyltransferase catalyzes the conversion of PA into CDP-diacylglycerol. Fifth, CDP-diacylglycerol--glycerol-3-phosphate 3-phosphatidyltransferase synthesizes phosphatidylglycerophosphate (PGP). Sixth, phosphatidylglycerophosphatase and protein-tyrosine phosphatase dephosphorylates PGP to form phosphatidylglycerol (PG). Last, cardiolipin synthase catalyzes the synthesis of cardiolipin by transferring a phosphatidyl group from a second CDP-diacylglycerol to PG. It requires a divalent metal cation cofactor. Newly synthesized cardiolipins undergo remodeling, a process carried out by the enzyme tafazzin. A mutated tafazzin gene disrupts this post-synthetic remodeling and causes Barth syndrome (BTHS), an X-linked human disease (PMID: 16973164). BTHS patients seem to lack acyl specificity and consequently, many potential cardiolipin species can exist (PMID: 16226238).

## Reactions
1. NADH + Dihydroxyacetone phosphate + Hydrogen Ion => NAD + Glycerol 3-phosphate; catalysed by Glycerol-3-phosphate dehydrogenase [NAD(+)], cytoplasmic (GPD1)
2. Isotridecanoyl-CoA + Glycerol 3-phosphate => Coenzyme A + LPA(i-13:0/0:0); catalysed by Glycerol-3-phosphate acyltransferase 1, mitochondrial (GPAM)
3. LPA(i-13:0/0:0) + (9Z,11Z)-Octadecadienoyl-CoA => PA(i-13:0/18:2(9Z,11Z)) + Coenzyme A; catalysed by 1-acyl-sn-glycerol-3-phosphate acyltransferase epsilon (AGPAT5)
4. PA(i-13:0/18:2(9Z,11Z)) + Cytidine triphosphate => CDP-DG(i-13:0/18:2(9Z,11Z)) + Pyrophosphate; catalysed by Phosphatidate cytidylyltransferase 2 (CDS2); EC 2.7.7.41
5. CDP-DG(i-13:0/18:2(9Z,11Z)) + Glycerol 3-phosphate => Cytidine monophosphate + PGP(i-13:0/18:2(9Z,11Z)); catalysed by CDP-diacylglycerol--glycerol-3-phosphate 3-phosphatidyltransferase, mitochondrial (PGS1); EC 2.7.8.5
6. Water + PGP(i-13:0/18:2(9Z,11Z)) => PG(i-13:0/18:2(9Z,11Z)) + Phosphate; catalysed by Phosphatidylglycerophosphatase and protein-tyrosine phosphatase 1 (PTPMT1)
7. CDP-DG(i-21:0/a-21:0) + PG(i-13:0/18:2(9Z,11Z)) => Cytidine monophosphate + CL(i-13:0/18:2(9Z,11Z)/i-21:0/a-21:0); catalysed by Cardiolipin synthase (CRLS1)

## Linked pathways
Glycolysis via Dihydroxyacetone phosphate

## Proteins
Phosphatidate cytidylyltransferase 2 (CDS2, O95674); Cardiolipin synthase (CRLS1, Q9UJA2); CDP-diacylglycerol--glycerol-3-phosphate 3-phosphatidyltransferase, mitochondrial (PGS1, Q32NB8); Glycerol-3-phosphate acyltransferase 1, mitochondrial (GPAM, Q9HCL2); Glycerol-3-phosphate dehydrogenase [NAD(+)], cytoplasmic (GPD1, P21695); Phosphatidylglycerophosphatase and protein-tyrosine phosphatase 1 (PTPMT1, Q8WUK0); 1-acyl-sn-glycerol-3-phosphate acyltransferase epsilon (AGPAT5, Q9NUQ2)

## Metabolites
(9Z,11Z)-Octadecadienoyl-CoA; CDP-DG(i-13:0/18:2(9Z,11Z)); CDP-DG(i-21:0/a-21:0); CL(i-13:0/18:2(9Z,11Z)/i-21:0/a-21:0); Coenzyme A; Cytidine monophosphate; Cytidine triphosphate; Dihydroxyacetone phosphate; Glycerol 3-phosphate; Hydrogen Ion; Isotridecanoyl-CoA; LPA(i-13:0/0:0); NAD; NADH; PA(i-13:0/18:2(9Z,11Z)); PG(i-13:0/18:2(9Z,11Z)); PGP(i-13:0/18:2(9Z,11Z)); Phosphate; Pyrophosphate; Water

## References
PMID 16678169, PMID 21173190, PMID 22409430, PMID 18238778, PMID 16460752, PMID 24549054, PMID 7772607, PMID 14702039, PMID 17974005